One subsystem of Generated by getModelFromHomology using iCre (pramotec/GSMN_chlamy), a genome-scale metabolic model of an organism or community that the file does not name: 55 reactions.

Boundary reactions, extra-organism, leaves the system: 5-Fluorouracil; 6-Mercaptopurine; acetamide; Adenine; Allantoin; Allantoate; L-Arginine; Ascorbate; Biliverdin; Citalopram; Carbon monoxide; Ethanol; Fe3+; Formate; L-Glutamine; Glycolate; Guanine; H2; Bicarbonate; L-Histidine; Hypoxanthine; D-Lactate; L-Leucine; Lidocaine; Methanol; Nicotinamide; Nicotinamide mononucleotide; Nitrite; Nitrate; L-Ornithine; Protoheme; D-Ribose; Sulfur; Selenite; HSO3-; Succinate; Tegafur; Thioguanine; Thiamine; Uracil; Urate; Urea; Xanthine.

Boundary reactions, extra-organism, both ways: Acetate; CO2; Fe2+; H2O; H+; Magnesium; Sodium; Ammonium; O2; photon (380 to 750 nm, visible spectrum); Phosphate; Sulfate.

Subsystem: Exchange